One subsystem of iPfu, Genome-scale metabolic model of Pyrococcus furiosus Strain DSM 3638 (zhanglab/GEM-iPfu), a genome-scale metabolic model of an organism or community that the file does not name: 15 reactions and 14 genes.

1. Tryptophan synthase beta subunit (TrpB), EC 4.2.1.20, 4.2.1.122
   L-Serine (Ser-L) + Indole <-> H2O + L-Tryptophan (Trp-L)  (cytosol)
   Genes: PF1706 or PF1592
   Evidence: PMID 24835339, 26553994, 12435500, 21090805
   Note: "two tryptophan synthase beta-subunit paralogs have been reported in Thermococcus kodakarensis (pmid:24835339)"

2. L-Tryptophan:2-oxoglutarate aminotransferase (AroAT), EC 2.6.1.57
   2-Oxoglutarate (Akg) + L-Tryptophan (Trp-L) <-> L-Glutamic acid (Glu-L) + Indolepyruvate  (cytosol)
   Genes: PF0121
   Evidence: PMID 15803651

3. L-Phenylalanine:2-oxoglutarate aminotransferase (AroAT), EC 2.6.1.57
   2-Oxoglutarate (Akg) + L-Phenylalanine (Phe-L) <-> L-Glutamic acid (Glu-L) + Phenylpyruvate  (cytosol)
   Genes: PF0121
   Evidence: PMID 15803651

4. L-Tyrosine:2-oxoglutarate aminotransferase (AroAT), EC 2.6.1.57
   2-Oxoglutarate (Akg) + L-Tyrosine (Tyr-L) <-> L-Glutamic acid (Glu-L) + 3-(4-Hydroxyphenyl)pyruvate  (cytosol)
   Genes: PF0121
   Evidence: PMID 15803651

5. 4-Hydroxyphenylpyruvate ferredoxin oxidoreductase (IOR), EC 1.2.7.8
   Coenzyme A (CoA) + 2 Oxidized ferredoxin (2[4Fe-4S]) (Fdox) + 3-(4-Hydroxyphenyl)pyruvate <-> CO2 + 2 Proton (H+) + 2 Reduced ferredoxin (2[4Fe-4S]) (Fdred) + 4-Hydroxyphenylacetyl-CoA  (cytosol)
   Genes: PF0534 and (PF0845 or PF0533)
   Evidence: PMID 24163338

6. 3-(indol-3-yl)pyruvate ferredoxin oxidoreductase (IOR), EC 1.2.7.8
   Coenzyme A (CoA) + 2 Oxidized ferredoxin (2[4Fe-4S]) (Fdox) + Indolepyruvate <-> CO2 + 2 Proton (H+) + 2 Reduced ferredoxin (2[4Fe-4S]) (Fdred) + S-2-(indol-3-yl)acetyl-CoA  (cytosol)
   Genes: PF0534 and (PF0845 or PF0533)
   Evidence: PMID 24163338

7. Phenylpyruvate ferredoxin oxidoreductase (IOR), EC 1.2.7.8
   Coenzyme A (CoA) + 2 Oxidized ferredoxin (2[4Fe-4S]) (Fdox) + Phenylpyruvate <-> CO2 + 2 Proton (H+) + 2 Reduced ferredoxin (2[4Fe-4S]) (Fdred) + Phenylacetyl-CoA  (cytosol)
   Genes: PF0534 and (PF0845 or PF0533)
   Evidence: PMID 24163338

8. ADP-dependent Phenylacetate:CoA synthetase (ACS2-A, ACS5-A), EC 6.2.1.13
   ADP + Phosphate + Phenylacetyl-CoA -> ATP + Coenzyme A (CoA) + Phenylacetic acid  (cytosol)
   Genes: PF1837 and (PF1838 or PF0532)
   Evidence: PMID 24669200

9. GDP-dependent Phenylacetate:CoA synthetase (ACS2-G, ACS5-G), EC 6.2.1.13
   Phosphate + GDP + Phenylacetyl-CoA -> Coenzyme A (CoA) + GTP + Phenylacetic acid  (cytosol)
   Genes: PF1787 and (PF1838 or PF0532)
   Evidence: PMID 24669200

10. ADP-denpendent Indolylacetate:CoA synthetase (ACS2-A, ACS4-A), EC 6.2.1.13
   ADP + Phosphate + S-2-(indol-3-yl)acetyl-CoA -> ATP + Coenzyme A (CoA) + Indole-3-acetate  (cytosol)
   Genes: PF1837 and (PF1085 or PF0532)
   Evidence: PMID 24669200

11. GDP-denpendent Indolylacetate:CoA synthetase (ACS2-G, ACS4-G), EC 6.2.1.13
   Phosphate + GDP + S-2-(indol-3-yl)acetyl-CoA -> Coenzyme A (CoA) + GTP + Indole-3-acetate  (cytosol)
   Genes: PF1787 and (PF1085 or PF0532)
   Evidence: PMID 24669200

12. ADP-dependent (4-Hydroxyphenyl)acetate:CoA synthetase (ACS2-A, ACS5-A), EC 6.2.1.13
   ADP + Phosphate + 4-Hydroxyphenylacetyl-CoA -> ATP + Coenzyme A (CoA) + 4-Hydroxyphenylacetate  (cytosol)
   Genes: PF1837 and (PF1838 or PF0532)
   Evidence: PMID 24669200

13. GDP-dependent (4-Hydroxyphenyl)acetate:CoA synthetase (ACS2-G, ACS5-G), EC 6.2.1.13
   Phosphate + GDP + 4-Hydroxyphenylacetyl-CoA -> Coenzyme A (CoA) + GTP + 4-Hydroxyphenylacetate  (cytosol)
   Genes: PF1787 and (PF1838 or PF0532)
   Evidence: PMID 24669200

14. L-Tyrosine:tRNA(Tyr) ligase (AMP-forming), EC 6.1.1.1
   ATP + L-Tyrosine (Tyr-L) + tRNA(Tyr) <-> Diphosphate + AMP + L-Tyrosyl-tRNA(Tyr)  (cytosol)
   Genes: PF0862

15. L-Phenylalanine:tRNA(Ala) ligase (AMP-forming), EC 6.1.1.20
   ATP + L-Phenylalanine (Phe-L) + tRNA(Phe) <-> Diphosphate + AMP + L-Phenylalanyl-tRNA(Phe)  (cytosol)
   Genes: PF0990 and PF0989

Subsystem: "Aromatic amino acids metabolism, Tyrosine, Tryptophan and Phenylalanine Metabolism"